Pathway: Ribosome - Rhizobium sp. WYJ-E13
KEGG pathway rhiw03010
Organism: Rhizobium sp. WYJ-E13 (Prokaryotes > Bacteria > Alphaproteobacteria > Rhizobium)
The steps and any description are KEGG's general ones. This genome's genes are matched to them by orthology.
Class: Genetic Information Processing > Translation

Genes
KQ933_15690: 16S ribosomal RNA [K01977]
KQ933_17600: 16S ribosomal RNA [K01977]
KQ933_19875: 16S ribosomal RNA [K01977]
KQ933_15675: 23S ribosomal RNA [K01980]
KQ933_17585: 23S ribosomal RNA [K01980]
KQ933_19890: 23S ribosomal RNA [K01980]
rrf (KQ933_15670): (GenBank) 5S ribosomal RNA [K01985]
rrf (KQ933_17580): (GenBank) 5S ribosomal RNA [K01985]
rrf (KQ933_19895): (GenBank) 5S ribosomal RNA [K01985]
rpsA (KQ933_20095): (GenBank) 30S ribosomal protein S1 [K02945]
rpsB (KQ933_06675): (GenBank) 30S ribosomal protein S2 [K02967]
rpsC (KQ933_05580): (GenBank) 30S ribosomal protein S3 [K02982]
rpsD (KQ933_08045): (GenBank) 30S ribosomal protein S4 [K02986]
rpsE (KQ933_05635): (GenBank) 30S ribosomal protein S5 [K02988]
rpsF (KQ933_04490): (GenBank) 30S ribosomal protein S6 [K02990]
rpsG (KQ933_05530): (GenBank) 30S ribosomal protein S7 [K02992]
rpsH (KQ933_05620): (GenBank) 30S ribosomal protein S8 [K02994]
rpsI (KQ933_05030): (GenBank) 30S ribosomal protein S9 [K02996]
rpsJ (KQ933_05545): (GenBank) 30S ribosomal protein S10 [K02946]
rpsK (KQ933_05665): (GenBank) 30S ribosomal protein S11 [K02948]
rpsL (KQ933_05525): (GenBank) 30S ribosomal protein S12 [K02950]
rpsM (KQ933_05660): (GenBank) 30S ribosomal protein S13 [K02952]
rpsN (KQ933_05615): (GenBank) 30S ribosomal protein S14 [K02954]
rpsO (KQ933_20170): (GenBank) 30S ribosomal protein S15 [K02956]
rpsP (KQ933_18620): (GenBank) 30S ribosomal protein S16 [K02959]
rpsQ (KQ933_05595): (GenBank) 30S ribosomal protein S17 [K02961]
rpsR (KQ933_04485): (GenBank) 30S ribosomal protein S18 [K02963]
rpsS (KQ933_05570): (GenBank) 30S ribosomal protein S19 [K02965]
rpsT (KQ933_21535): (GenBank) 30S ribosomal protein S20 [K02968]
rpsU (KQ933_09900): (GenBank) 30S ribosomal protein S21 [K02970]
rpsU (KQ933_16815): (GenBank) 30S ribosomal protein S21 [K02970]
rplA (KQ933_05495): (GenBank) 50S ribosomal protein L1 [K02863]
rplB (KQ933_05565): (GenBank) 50S ribosomal protein L2 [K02886]
rplC (KQ933_05550): (GenBank) 50S ribosomal protein L3 [K02906]
rplD (KQ933_05555): (GenBank) 50S ribosomal protein L4 [K02926]
rplE (KQ933_05610): (GenBank) 50S ribosomal protein L5 [K02931]
rplF (KQ933_05625): (GenBank) 50S ribosomal protein L6 [K02933]
rplI (KQ933_04475): (GenBank) 50S ribosomal protein L9 [K02939]
rplJ (KQ933_05500): (GenBank) 50S ribosomal protein L10 [K02864]
rplK (KQ933_05490): (GenBank) 50S ribosomal protein L11 [K02867]
rplL (KQ933_05505): (GenBank) 50S ribosomal protein L7/L12 [K02935]
rplM (KQ933_05035): (GenBank) 50S ribosomal protein L13 [K02871]
rplN (KQ933_05600): (GenBank) 50S ribosomal protein L14 [K02874]
rplO (KQ933_05645): (GenBank) 50S ribosomal protein L15 [K02876]
rplP (KQ933_05585): (GenBank) 50S ribosomal protein L16 [K02878]
rplQ (KQ933_05675): (GenBank) 50S ribosomal protein L17 [K02879]
rplR (KQ933_05630): (GenBank) 50S ribosomal protein L18 [K02881]
rplS (KQ933_18635): (GenBank) 50S ribosomal protein L19 [K02884]
rplT (KQ933_21110): (GenBank) 50S ribosomal protein L20 [K02887]
rplU (KQ933_19265): (GenBank) 50S ribosomal protein L21 [K02888]
rplV (KQ933_05575): (GenBank) 50S ribosomal protein L22 [K02890]
KQ933_05560: 50S ribosomal protein L23 [K02892]
rplX (KQ933_05605): (GenBank) 50S ribosomal protein L24 [K02895]
KQ933_13560: 50S ribosomal protein L25/general stress protein Ctc [K02897]
rpmA (KQ933_19270): (GenBank) 50S ribosomal protein L27 [K02899]
rpmB (KQ933_17935): (GenBank) 50S ribosomal protein L28 [K02902]
rpmC (KQ933_05590): (GenBank) 50S ribosomal protein L29 [K02904]
rpmD (KQ933_05640): (GenBank) 50S ribosomal protein L30 [K02907]
rpmE (KQ933_16250): (GenBank) 50S ribosomal protein L31 [K02909]
rpmF (KQ933_19045): (GenBank) 50S ribosomal protein L32 [K02911]
rpmG (KQ933_05335): (GenBank) 50S ribosomal protein L33 [K02913]
rpmH (KQ933_00385): (GenBank) 50S ribosomal protein L34 [K02914]
rpmI (KQ933_21105): (GenBank) 50S ribosomal protein L35 [K02916]
ykgO (KQ933_16395): (GenBank) type B 50S ribosomal protein L36 [K02919]
